# Two-component system - Curtobacterium sp. C1
KEGG pathway curz02020
Organism: Curtobacterium sp. C1 (Prokaryotes > Bacteria > Actinomycetota > Curtobacterium)
The steps and any description are KEGG's general ones. This genome's genes are matched to them by orthology.
Only part of this genome's gene assignments is listed here.
Class: Environmental Information Processing > Signal transduction

Two-component signal transduction systems enable bacteria to sense, respond, and adapt to changes in their environment or in their intracellular state. Each two-component system consists of a sensor protein-histidine kinase (HK) and a response regulator (RR). In the prototypical two-component pathway, the sensor HK phosphorylates its own conserved His residue in response to a signal(s) in the environment. Subsequently, the phosphoryl group of HK is transferred onto a specific Asp residue on the RR. The activated RR can then effect changes in cellular physiology, often by regulating gene expression. Two-component pathways thus often enable cells to sense and respond to stimuli by inducing changes in transcription.

Genes
* cydB (LQK89_06740): cytochrome bd ubiquinol oxidase subunit II [K00426; EC 7.1.1.7]
* kdpA (LQK89_16080): potassium-transporting ATPase potassium-binding subunit [K01546]
* kdpB (LQK89_16075): potassium-transporting ATPase ATP-binding subunit [K01547; EC 7.2.2.6]
* kdpC (LQK89_16070): potassium-transporting ATPase KdpC subunit [K01548]
* wecB (LQK89_00705): UDP-N-acetylglucosamine 2-epimerase (non-hydrolysing) [K01791; EC 5.1.3.14]
* wecB (LQK89_02065): UDP-N-acetylglucosamine 2-epimerase (non-hydrolysing) [K01791; EC 5.1.3.14]
* dnaA (LQK89_00005): chromosomal replication initiator protein [K02313]
* csrA (LQK89_08130): carbon storage regulator [K03563]
* uraH (LQK89_16405): 5-hydroxyisourate hydrolase [K07127; EC 3.5.2.17]
* LQK89_03920: M15 family metallopeptidase [K07260; EC 3.4.17.14]
* LQK89_12815: ABC transporter ATP-binding protein [K09814; EC 7.6.2.-]
* LQK89_17540: hypothetical protein [K12511]
* LQK89_02365: low molecular weight phosphatase family protein [K25307; EC 3.1.3.48]
